# Mismatch repair - Prochlorococcus marinus MIT 9211
KEGG pathway pmj03430
Organism: Prochlorococcus marinus MIT 9211 (Prokaryotes > Bacteria > Cyanobacteriota > Prochlorococcus)
Derived from the reference map by orthology, which does not show that the pathway is active here.
Class: Genetic Information Processing > Replication and repair

## Genes
  P9211_17711: putative DNA mismatch repair protein [K03555]
  P9211_02381: putative DNA mismatch repair protein MutS family [K07456]
  uvrD (P9211_03301): UvrD/REP helicase [K03657; EC 5.6.2.4]
  xseA (P9211_01051): Exodeoxyribonuclease VII [K03601; EC 3.1.11.6]
  P9211_01061: Exodeoxyribonuclease VII [K03602; EC 3.1.11.6]
  recJ (P9211_09101): Single-stranded DNA-specific exonuclease [K07462; EC 3.1.-.-]
  P9211_17491: single-stranded DNA-binding protein [K03111]
  dnaE (P9211_06991): DNA polymerase III, alpha subunit [K02337; EC 2.7.7.7]
  dnaN (P9211_00001): DNA polymerase III, beta chain [K02338; EC 2.7.7.7]
  dnaX (P9211_17841): DNA polymerase, gamma and tau subunits [K02343; EC 2.7.7.7]
  holA (P9211_17731): DNA polymerase III, delta subunit [K02340; EC 2.7.7.7]
  holB (P9211_01431): DNA polymerase III, delta prime subunit [K02341; EC 2.7.7.7]
  dnaQ (P9211_07261): possible DNA polymerase III, epsilon subunit [K02342; EC 2.7.7.7]
  lig (P9211_18071): NAD-dependent DNA ligase (contains BRCT domain type II) [K01972; EC 6.5.1.2]
